Pathway: Sulfur relay system - Sphingobium sp. RAC03
KEGG pathway sphr04122
Organism: Sphingobium sp. RAC03 (Prokaryotes > Bacteria > Alphaproteobacteria > Sphingobium)
Projected from a reference pathway through KEGG orthologs, so not all of it need apply to this organism.
Class: Genetic Information Processing > Folding, sorting and degradation

Ubiquitin and ubiquitin-like proteins (Ubls) are signalling messengers that control many cellular functions, such as cell proliferation, apoptosis, and DNA repair. It is suggested that Ub-protein modification evolved from prokaryotic sulfurtransfer systems. Molybdenum cofactor (Moco) and thiamin are sulfur-containing cofactors whose biosynthesis includes a key sulfur transfer step that uses unique sulfur carrier proteins, MoaD and ThiS. Ubiquitin, MoaD, and ThiS are all structurally related proteins whose C-termini are activated through adenylation by homologous E1-like enzymes. s2T biosynthesis may share similar chemistry with Moco and thiamin synthesis. In Saccharomyces cerevisiae, Urm1 and Uba4 function as part of a ubl protein conjugation system, though they have sequence homology to bacterial sulfur-transfer enzymes and the ability to function in sulfur transfer.

Interactions and regulation (reference wiring, genes placed by orthology)
* Key: -> activation, -| inhibition, => induced expression, =| repressed expression, --- binding, -+- dissociation, ..> indirect effect, -/- lost interaction, ... state change.
* BSY17_610 [iscS]/BSY17_611 [iscS] -> BSY17_1745 [TST]
* moaD --- BSY17_773 [moeB]
* moaD -> BSY17_2852 [MOCS2B]
* BSY17_610 [iscS]/BSY17_611 [iscS] -> BSY17_773 [moeB]

Genes
* BSY17_610: aminotransferase class-V family protein [K04487; EC 2.8.1.7]
* BSY17_611: aminotransferase class-V family protein [K04487; EC 2.8.1.7]
* BSY17_1745: rhodanese-like domain protein [K01011; EC 2.8.1.1, 2.8.1.2]
* trmU (BSY17_1156): tRNA (5-methylaminomethyl-2-thiouridylate)-methyltransferase [K00566; EC 2.8.1.13]
* BSY17_2852: moaE family protein [K03635; EC 2.8.1.12]
* moaA (BSY17_528): molybdenum cofactor biosynthesis protein A [K03639; EC 4.1.99.22]
* moaD (BSY17_2850): molybdopterin converting factor, subunit 1 [K03636]
* BSY17_773: thiF family protein [K21029; EC 2.7.7.80]
* moaC (BSY17_3043): molybdenum cofactor biosynthesis protein C [K03637; EC 4.6.1.17]
* moaB (BSY17_237): molybdenum cofactor biosynthesis protein B [K03638; EC 2.7.7.75]
